AGORA 1.03 Sulfolobus solfataricus P2: Squalene and cholesterol synthesis
Organism: Sulfolobus solfataricus P2
6 reactions and 7 genes.

reaction | equation | compartment | EC | gene rule | PMID
Hydroxymethylglutaryl CoA reductase (ir) | 2 H+ + Hydroxymethylglutaryl-CoA + 2 NADH -> CoA + (R)-mevalonate + 2 NAD+ | cytosol | - | g.637.peg.2080 | -
Mevalonate Kinase (ATP) Cytosol | ATP + (R)-mevalonate -> (R)-5-phosphonatomevalonate(3-) + ADP + H+ | cytosol | - | g.637.peg.2543 | -
Phosphomevalonate Kinase, Cytosol | (R)-5-phosphonatomevalonate(3-) + ATP -> (R)-5-Diphosphomevalonate + ADP | cytosol | - | g.637.peg.1767 | -
Diphosphomevalonate Decarboxylase, Cytosol | (R)-5-Diphosphomevalonate + ATP -> ADP + CO2 + Isopentenyl diphosphate + phosphate | cytosol | - | g.637.peg.1966 | -
Isopentenyl-Diphosphate D-Isomerase | Isopentenyl diphosphate <-> Dimethylallyl diphosphate | cytosol | 5.3.3.2 | g.637.peg.2959 | -
Hydroxymethylglutaryl CoA synthase | CoA + H+ + Hydroxymethylglutaryl-CoA <-> Acetoacetyl-CoA + Acetyl-CoA + H2O | cytosol | 2.3.3.10 | g.637.peg.2418 or g.637.peg.2314 | -

Genes: g.637.peg.1966, g.637.peg.2080, g.637.peg.2418, g.637.peg.2314, g.637.peg.2959, g.637.peg.2543, g.637.peg.1767